MEint3163_SEED_model (celawson87/reverseEcology): Glycerophospholipid metabolism
Organism: an organism or community that the file does not name
4 reactions and 4 genes.
The model file names no subsystems; reactions are grouped by the subsystem or pathway that their identifiers have in BiGG, VMH, KEGG or MetaCyc, so a group may be only a fragment of its pathway.

- H2O + Glycerophosphoethanolamine => Aminoethanol + Glycerol-3-phosphate in the cytosol_0. sn-Glycero-3-phosphoethanolamine glycerophosphohydrolase (EC 3.1.4.2), encoded by kb|g.261651.CDS.1493 or kb|g.261651.CDS.1755 or kb|g.261651.CDS.691.
- NADP + Glycerol-3-phosphate <=> H+ + Glycerone-phosphate + NADPH in the cytosol_0. sn-Glycerol-3-phosphate:NADP+ 2-oxidoreductase (EC 1.1.1.261), encoded by kb|g.261651.CDS.998.
- Glycerol-3-phosphate + NAD <=> H+ + NADH + Glycerone-phosphate in the cytosol_0. sn-Glycerol-3-phosphate:NAD+ 2-oxidoreductase (EC 1.1.1.8), encoded by kb|g.261651.CDS.998.
- Glycerophosphocholine + H2O => Glycerol-3-phosphate + Choline in the cytosol_0. sn-Glycero-3-phosphocholine glycerophosphohydrolase (EC 3.1.4.2), encoded by kb|g.261651.CDS.1493 or kb|g.261651.CDS.1755 or kb|g.261651.CDS.691.